Cardiolipin Biosynthesis CL(22:6(4Z,7Z,10Z,13Z,16Z,19Z)/18:1(9Z)/18:2(9Z,12Z)/18:2(9Z,12Z)) (SMP0241670)

Organism: Homo sapiens
Category: Metabolite Pathway / Metabolic

Reactions among these elements
1. Dihydroxyacetone phosphate + NADH => Glycerol 3-phosphate + NAD; catalyst: Glycerol-3-phosphate dehydrogenase [NAD(+)], cytoplasmic (GPD1)
2. Docosahexaenoyl-CoA + Glycerol 3-phosphate => Coenzyme A + LysoPA(22:6(4Z,7Z,10Z,13Z,16Z,19Z)/0:0); catalyst: Glycerol-3-phosphate acyltransferase (GPAM)
3. LysoPA(22:6(4Z,7Z,10Z,13Z,16Z,19Z)/0:0) + Oleoyl-CoA => PA(22:6(4Z,7Z,10Z,13Z,16Z,19Z)/18:1(9Z)) + Coenzyme A; catalyst: 1-Acyl-sn-glycerol-3-phosphate acyltransferase epsilon (AGPAT5)
4. Cytidine triphosphate + PA(22:6(4Z,7Z,10Z,13Z,16Z,19Z)/18:1(9Z)) => Pyrophosphate + CDP-DG(22:6(4Z,7Z,10Z,13Z,16Z,19Z)/18:1(9Z)); catalyst: Phosphatidate cytidylyltransferase 2 (CDS2)
5. CDP-DG(22:6(4Z,7Z,10Z,13Z,16Z,19Z)/18:1(9Z)) + Glycerol 3-phosphate => PGP(22:6(4Z,7Z,10Z,13Z,16Z,19Z)/18:1(9Z)) + Cytidine monophosphate; catalyst: CDP-diacylglycerol--glycerol-3-phosphate 3-phosphatidyltransferase, mitochondrial (PGS1)

Proteins
Glycerol-3-phosphate dehydrogenase [NAD(+)], cytoplasmic (GPD1, P21695); 1-Acyl-sn-glycerol-3-phosphate acyltransferase epsilon (AGPAT5, Q9NUQ2); Phosphatidate cytidylyltransferase 2 (CDS2, O95674); CDP-diacylglycerol--glycerol-3-phosphate 3-phosphatidyltransferase, mitochondrial (PGS1, Q32NB8); Phosphatidylglycerophosphatase and protein-tyrosine phosphatase 1 (PTPMT1, Q8WUK0); Cardiolipin synthase (CRLS1, Q9UJA2); Glycerol-3-phosphate acyltransferase

Genes in the diagram
GPAM

Metabolites
CDP-DG(18:2(9Z,12Z)/18:2(9Z,12Z)); CDP-DG(22:6(4Z,7Z,10Z,13Z,16Z,19Z)/18:1(9Z)); Coenzyme A; Cytidine monophosphate; Cytidine triphosphate; Dihydroxyacetone phosphate; Docosahexaenoyl-CoA; Glycerol 3-phosphate; Hydrogen Ion; LysoPA(22:6(4Z,7Z,10Z,13Z,16Z,19Z)/0:0); NAD; NADH; Oleoyl-CoA; PA(22:6(4Z,7Z,10Z,13Z,16Z,19Z)/18:1(9Z)); PG(16:0/16:0); PGP(22:6(4Z,7Z,10Z,13Z,16Z,19Z)/18:1(9Z)); Phosphate; Pyrophosphate; Water

Description
Cardiolipin (CL) is an important component of the inner mitochondrial membrane where it constitutes about 20% of the total lipid composition. It is essential for the optimal function of numerous enzymes that are involved in mitochondrial energy metabolism (Wikipedia). Cardiolipin biosynthesis occurs mainly in the mitochondria, but there also exists an alternative synthesis route for CDP-diacylglycerol that takes place in the endoplasmic reticulum. This second route may supplement this pathway. All membrane-localized enzymes are coloured dark green in the image. First, dihydroxyacetone phosphate (or glycerone phosphate) from glycolysis is used by the cytosolic enzyme glycerol-3-phosphate dehydrogenase [NAD(+)] to synthesize sn-glycerol 3-phosphate. Second, the mitochondrial outer membrane enzyme glycerol-3-phosphate acyltransferase esterifies an acyl-group to the sn-1 position of sn-glycerol 3-phosphate to form 1-acyl-sn-glycerol 3-phosphate (lysophosphatidic acid or LPA). Third, the enzyme 1-acyl-sn-glycerol-3-phosphate acyltransferase converts LPA into phosphatidic acid (PA or 1,2-diacyl-sn-glycerol 3-phosphate) by esterifying an acyl-group to the sn-2 position of the glycerol backbone. PA is then transferred to the inner mitochondrial membrane to continue cardiolipin synthesis. Fourth, magnesium-dependent phosphatidate cytidylyltransferase catalyzes the conversion of PA into CDP-diacylglycerol. Fifth, CDP-diacylglycerol--glycerol-3-phosphate 3-phosphatidyltransferase synthesizes phosphatidylglycerophosphate (PGP). Sixth, phosphatidylglycerophosphatase and protein-tyrosine phosphatase dephosphorylates PGP to form phosphatidylglycerol (PG). Last, cardiolipin synthase catalyzes the synthesis of cardiolipin by transferring a phosphatidyl group from a second CDP-diacylglycerol to PG. It requires a divalent metal cation cofactor.

References
PMID 16678169, PMID 21173190, PMID 22409430, PMID 16460752, PMID 24549054, PMID 7772607, PMID 14702039, PMID 17974005